1-phosphatidylinositol 4,5-bisphosphate phosphodiesterase beta-2 (gene PLCB2, UniProt Q00722, HMDBP00224, locus 15q15); also called PLC-beta-2, Phosphoinositide phospholipase C-beta-2, Phospholipase C-beta-2 (part 3 of 3)

Organism: Homo sapiens

Associated metabolites
DG(22:5(4Z,7Z,10Z,13Z,16Z)/18:0/0:0); DG(22:5(4Z,7Z,10Z,13Z,16Z)/18:1(11Z)/0:0); DG(22:5(4Z,7Z,10Z,13Z,16Z)/18:1(9Z)/0:0); DG(22:5(4Z,7Z,10Z,13Z,16Z)/18:2(9Z,12Z)/0:0); DG(22:5(4Z,7Z,10Z,13Z,16Z)/18:3(6Z,9Z,12Z)/0:0); DG(22:5(4Z,7Z,10Z,13Z,16Z)/18:3(9Z,12Z,15Z)/0:0); DG(22:5(4Z,7Z,10Z,13Z,16Z)/18:4(6Z,9Z,12Z,15Z)/0:0); DG(22:5(4Z,7Z,10Z,13Z,16Z)/20:0/0:0); DG(22:5(4Z,7Z,10Z,13Z,16Z)/20:1(11Z)/0:0); DG(22:5(4Z,7Z,10Z,13Z,16Z)/20:2(11Z,14Z)/0:0); DG(22:5(4Z,7Z,10Z,13Z,16Z)/20:3(5Z,8Z,11Z)/0:0); DG(22:5(4Z,7Z,10Z,13Z,16Z)/20:3(8Z,11Z,14Z)/0:0); DG(22:5(4Z,7Z,10Z,13Z,16Z)/20:4(5Z,8Z,11Z,14Z)/0:0); DG(22:5(4Z,7Z,10Z,13Z,16Z)/20:4(8Z,11Z,14Z,17Z)/0:0); DG(22:5(4Z,7Z,10Z,13Z,16Z)/20:5(5Z,8Z,11Z,14Z,17Z)/0:0); DG(22:5(4Z,7Z,10Z,13Z,16Z)/22:0/0:0); DG(22:5(4Z,7Z,10Z,13Z,16Z)/22:1(13Z)/0:0); DG(22:5(4Z,7Z,10Z,13Z,16Z)/22:2(13Z,16Z)/0:0); DG(22:5(4Z,7Z,10Z,13Z,16Z)/22:4(7Z,10Z,13Z,16Z)/0:0); DG(22:5(4Z,7Z,10Z,13Z,16Z)/22:5(4Z,7Z,10Z,13Z,16Z)/0:0); DG(22:5(4Z,7Z,10Z,13Z,16Z)/22:5(7Z,10Z,13Z,16Z,19Z)/0:0); DG(22:5(4Z,7Z,10Z,13Z,16Z)/22:6(4Z,7Z,10Z,13Z,16Z,19Z)/0:0); DG(22:5(4Z,7Z,10Z,13Z,16Z)/24:0/0:0); DG(22:5(4Z,7Z,10Z,13Z,16Z)/24:1(15Z)/0:0); DG(22:5(7Z,10Z,13Z,16Z,19Z)/14:0/0:0); DG(22:5(7Z,10Z,13Z,16Z,19Z)/14:1(9Z)/0:0); DG(22:5(7Z,10Z,13Z,16Z,19Z)/15:0/0:0); DG(22:5(7Z,10Z,13Z,16Z,19Z)/16:0/0:0); DG(22:5(7Z,10Z,13Z,16Z,19Z)/16:1(9Z)/0:0); DG(22:5(7Z,10Z,13Z,16Z,19Z)/18:0/0:0); DG(22:5(7Z,10Z,13Z,16Z,19Z)/18:1(11Z)/0:0); DG(22:5(7Z,10Z,13Z,16Z,19Z)/18:1(9Z)/0:0); DG(22:5(7Z,10Z,13Z,16Z,19Z)/18:2(9Z,12Z)/0:0); DG(22:5(7Z,10Z,13Z,16Z,19Z)/18:3(6Z,9Z,12Z)/0:0); DG(22:5(7Z,10Z,13Z,16Z,19Z)/18:3(9Z,12Z,15Z)/0:0); DG(22:5(7Z,10Z,13Z,16Z,19Z)/18:4(6Z,9Z,12Z,15Z)/0:0); DG(22:5(7Z,10Z,13Z,16Z,19Z)/20:0/0:0); DG(22:5(7Z,10Z,13Z,16Z,19Z)/20:1(11Z)/0:0); DG(22:5(7Z,10Z,13Z,16Z,19Z)/20:2(11Z,14Z)/0:0); DG(22:5(7Z,10Z,13Z,16Z,19Z)/20:3(5Z,8Z,11Z)/0:0); DG(22:5(7Z,10Z,13Z,16Z,19Z)/20:3(8Z,11Z,14Z)/0:0); DG(22:5(7Z,10Z,13Z,16Z,19Z)/20:4(5Z,8Z,11Z,14Z)/0:0); DG(22:5(7Z,10Z,13Z,16Z,19Z)/20:4(8Z,11Z,14Z,17Z)/0:0); DG(22:5(7Z,10Z,13Z,16Z,19Z)/20:5(5Z,8Z,11Z,14Z,17Z)/0:0); DG(22:5(7Z,10Z,13Z,16Z,19Z)/22:0/0:0); DG(22:5(7Z,10Z,13Z,16Z,19Z)/22:1(13Z)/0:0); DG(22:5(7Z,10Z,13Z,16Z,19Z)/22:2(13Z,16Z)/0:0); DG(22:5(7Z,10Z,13Z,16Z,19Z)/22:4(7Z,10Z,13Z,16Z)/0:0); DG(22:5(7Z,10Z,13Z,16Z,19Z)/22:5(4Z,7Z,10Z,13Z,16Z)/0:0); DG(22:5(7Z,10Z,13Z,16Z,19Z)/22:5(7Z,10Z,13Z,16Z,19Z)/0:0); DG(22:5(7Z,10Z,13Z,16Z,19Z)/22:6(4Z,7Z,10Z,13Z,16Z,19Z)/0:0); DG(22:5(7Z,10Z,13Z,16Z,19Z)/24:0/0:0); DG(22:5(7Z,10Z,13Z,16Z,19Z)/24:1(15Z)/0:0); DG(22:6(4Z,7Z,10Z,13Z,16Z,19Z)/14:0/0:0); DG(22:6(4Z,7Z,10Z,13Z,16Z,19Z)/14:1(9Z)/0:0); DG(22:6(4Z,7Z,10Z,13Z,16Z,19Z)/15:0/0:0); DG(22:6(4Z,7Z,10Z,13Z,16Z,19Z)/16:0/0:0); DG(22:6(4Z,7Z,10Z,13Z,16Z,19Z)/16:1(9Z)/0:0); DG(22:6(4Z,7Z,10Z,13Z,16Z,19Z)/18:0/0:0); DG(22:6(4Z,7Z,10Z,13Z,16Z,19Z)/18:1(11Z)/0:0); DG(22:6(4Z,7Z,10Z,13Z,16Z,19Z)/18:1(9Z)/0:0); DG(22:6(4Z,7Z,10Z,13Z,16Z,19Z)/18:2(9Z,12Z)/0:0); DG(22:6(4Z,7Z,10Z,13Z,16Z,19Z)/18:3(6Z,9Z,12Z)/0:0); DG(22:6(4Z,7Z,10Z,13Z,16Z,19Z)/18:3(9Z,12Z,15Z)/0:0); DG(22:6(4Z,7Z,10Z,13Z,16Z,19Z)/18:4(6Z,9Z,12Z,15Z)/0:0); DG(22:6(4Z,7Z,10Z,13Z,16Z,19Z)/20:0/0:0); DG(22:6(4Z,7Z,10Z,13Z,16Z,19Z)/20:1(11Z)/0:0); DG(22:6(4Z,7Z,10Z,13Z,16Z,19Z)/20:2(11Z,14Z)/0:0); DG(22:6(4Z,7Z,10Z,13Z,16Z,19Z)/20:3(5Z,8Z,11Z)/0:0); DG(22:6(4Z,7Z,10Z,13Z,16Z,19Z)/20:3(8Z,11Z,14Z)/0:0); DG(22:6(4Z,7Z,10Z,13Z,16Z,19Z)/20:4(5Z,8Z,11Z,14Z)/0:0); DG(22:6(4Z,7Z,10Z,13Z,16Z,19Z)/20:4(8Z,11Z,14Z,17Z)/0:0); DG(22:6(4Z,7Z,10Z,13Z,16Z,19Z)/20:5(5Z,8Z,11Z,14Z,17Z)/0:0); DG(22:6(4Z,7Z,10Z,13Z,16Z,19Z)/22:0/0:0); DG(22:6(4Z,7Z,10Z,13Z,16Z,19Z)/22:1(13Z)/0:0); DG(22:6(4Z,7Z,10Z,13Z,16Z,19Z)/22:2(13Z,16Z)/0:0); DG(22:6(4Z,7Z,10Z,13Z,16Z,19Z)/22:4(7Z,10Z,13Z,16Z)/0:0); DG(22:6(4Z,7Z,10Z,13Z,16Z,19Z)/22:5(4Z,7Z,10Z,13Z,16Z)/0:0); DG(22:6(4Z,7Z,10Z,13Z,16Z,19Z)/22:5(7Z,10Z,13Z,16Z,19Z)/0:0); DG(22:6(4Z,7Z,10Z,13Z,16Z,19Z)/22:6(4Z,7Z,10Z,13Z,16Z,19Z)/0:0); DG(22:6(4Z,7Z,10Z,13Z,16Z,19Z)/24:0/0:0); DG(22:6(4Z,7Z,10Z,13Z,16Z,19Z)/24:1(15Z)/0:0); DG(24:0/14:0/0:0); DG(24:0/14:1(9Z)/0:0); DG(24:0/15:0/0:0); DG(24:0/16:0/0:0); DG(24:0/16:1(9Z)/0:0); DG(24:0/18:0/0:0); DG(24:0/18:1(11Z)/0:0); DG(24:0/18:1(9Z)/0:0); DG(24:0/18:2(9Z,12Z)/0:0); DG(24:0/18:3(6Z,9Z,12Z)/0:0); DG(24:0/18:3(9Z,12Z,15Z)/0:0); DG(24:0/18:4(6Z,9Z,12Z,15Z)/0:0); DG(24:0/20:0/0:0); DG(24:0/20:1(11Z)/0:0); DG(24:0/20:2(11Z,14Z)/0:0); DG(24:0/20:3(5Z,8Z,11Z)/0:0); DG(24:0/20:3(8Z,11Z,14Z)/0:0); DG(24:0/20:4(5Z,8Z,11Z,14Z)/0:0); DG(24:0/20:4(8Z,11Z,14Z,17Z)/0:0); DG(24:0/20:5(5Z,8Z,11Z,14Z,17Z)/0:0); DG(24:0/22:0/0:0); DG(24:0/22:1(13Z)/0:0); DG(24:0/22:2(13Z,16Z)/0:0); DG(24:0/22:4(7Z,10Z,13Z,16Z)/0:0); DG(24:0/22:5(4Z,7Z,10Z,13Z,16Z)/0:0); DG(24:0/22:5(7Z,10Z,13Z,16Z,19Z)/0:0); DG(24:0/22:6(4Z,7Z,10Z,13Z,16Z,19Z)/0:0); DG(24:0/24:0/0:0); DG(24:0/24:1(15Z)/0:0); DG(24:1(15Z)/14:0/0:0); DG(24:1(15Z)/14:1(9Z)/0:0); DG(24:1(15Z)/15:0/0:0); DG(24:1(15Z)/16:0/0:0); DG(24:1(15Z)/16:1(9Z)/0:0); DG(24:1(15Z)/18:0/0:0); DG(24:1(15Z)/18:1(11Z)/0:0); DG(24:1(15Z)/18:1(9Z)/0:0); DG(24:1(15Z)/18:2(9Z,12Z)/0:0); DG(24:1(15Z)/18:3(6Z,9Z,12Z)/0:0); DG(24:1(15Z)/18:3(9Z,12Z,15Z)/0:0); DG(24:1(15Z)/18:4(6Z,9Z,12Z,15Z)/0:0); DG(24:1(15Z)/20:0/0:0); DG(24:1(15Z)/20:1(11Z)/0:0); DG(24:1(15Z)/20:2(11Z,14Z)/0:0); DG(24:1(15Z)/20:3(5Z,8Z,11Z)/0:0); DG(24:1(15Z)/20:3(8Z,11Z,14Z)/0:0); DG(24:1(15Z)/20:4(5Z,8Z,11Z,14Z)/0:0); DG(24:1(15Z)/20:4(8Z,11Z,14Z,17Z)/0:0); DG(24:1(15Z)/20:5(5Z,8Z,11Z,14Z,17Z)/0:0); DG(24:1(15Z)/22:0/0:0); DG(24:1(15Z)/22:1(13Z)/0:0); DG(24:1(15Z)/22:2(13Z,16Z)/0:0); DG(24:1(15Z)/22:4(7Z,10Z,13Z,16Z)/0:0); DG(24:1(15Z)/22:5(4Z,7Z,10Z,13Z,16Z)/0:0); DG(24:1(15Z)/22:5(7Z,10Z,13Z,16Z,19Z)/0:0); DG(24:1(15Z)/22:6(4Z,7Z,10Z,13Z,16Z,19Z)/0:0); DG(24:1(15Z)/24:0/0:0); DG(24:1(15Z)/24:1(15Z)/0:0); Calcium; myo-Inositol 1,4,5-trisphosphate; Water; DG(O-16:0/18:0/0:0) (PMID 12486725); DG(O-18:0/2:0/0:0); DG(14:0/0:0/14:0); DG(14:0/0:0/15:0); DG(14:0/0:0/16:0); DG(14:0/0:0/18:0); DG(14:0/0:0/20:0); DG(14:0/0:0/22:0); DG(14:0/0:0/24:0); DG(14:0/0:0/14:1n5); DG(14:0/0:0/16:1n7); DG(14:0/0:0/18:1n7); DG(14:0/0:0/18:1n9); DG(14:0/0:0/20:1n9); DG(14:0/0:0/20:3n9); DG(14:0/0:0/22:1n9); DG(14:0/0:0/24:1n9); DG(14:0/0:0/18:2n6); DG(14:0/0:0/18:3n6); DG(14:0/0:0/20:2n6); DG(14:0/0:0/20:3n6); DG(14:0/0:0/20:4n6); DG(14:0/0:0/22:2n6); DG(14:0/0:0/22:4n6); DG(14:0/0:0/22:5n6); DG(14:0/0:0/18:3n3); DG(14:0/0:0/18:4n3); DG(14:0/0:0/20:4n3); DG(14:0/0:0/20:5n3); DG(14:0/0:0/22:5n3); DG(14:0/0:0/22:6n3); DG(15:0/0:0/15:0); DG(15:0/0:0/16:0); DG(15:0/0:0/18:0); DG(15:0/0:0/20:0); DG(15:0/0:0/22:0); DG(15:0/0:0/24:0); DG(15:0/0:0/14:1n5); DG(15:0/0:0/16:1n7); DG(15:0/0:0/18:1n7); DG(15:0/0:0/18:1n9); DG(15:0/0:0/20:1n9); DG(15:0/0:0/20:3n9); DG(15:0/0:0/22:1n9); DG(15:0/0:0/24:1n9); DG(15:0/0:0/18:2n6); DG(15:0/0:0/18:3n6); DG(15:0/0:0/20:2n6); DG(15:0/0:0/20:3n6); DG(15:0/0:0/20:4n6); DG(15:0/0:0/22:2n6); DG(15:0/0:0/22:4n6); DG(15:0/0:0/22:5n6); DG(15:0/0:0/18:3n3); DG(15:0/0:0/18:4n3); DG(15:0/0:0/20:4n3); DG(15:0/0:0/20:5n3); DG(15:0/0:0/22:5n3); DG(15:0/0:0/22:6n3); DG(16:0/0:0/18:0); DG(16:0/0:0/20:0); DG(16:0/0:0/22:0); DG(16:0/0:0/24:0); DG(16:0/0:0/14:1n5); DG(16:0/0:0/16:1n7); DG(16:0/0:0/18:1n7); DG(16:0/0:0/18:1n9); DG(16:0/0:0/20:1n9); DG(16:0/0:0/20:3n9); DG(16:0/0:0/22:1n9); DG(16:0/0:0/24:1n9); DG(16:0/0:0/18:2n6); DG(16:0/0:0/18:3n6); DG(16:0/0:0/20:2n6); DG(16:0/0:0/20:3n6); DG(16:0/0:0/20:4n6); DG(16:0/0:0/22:2n6); DG(16:0/0:0/22:4n6); DG(16:0/0:0/22:5n6); DG(16:0/0:0/18:3n3); DG(16:0/0:0/18:4n3); DG(16:0/0:0/20:4n3); DG(16:0/0:0/20:5n3); DG(16:0/0:0/22:5n3); DG(16:0/0:0/22:6n3); DG(18:0/0:0/18:0); DG(18:0/0:0/20:0); DG(18:0/0:0/22:0); DG(18:0/0:0/24:0); DG(18:0/0:0/14:1n5); DG(18:0/0:0/16:1n7); DG(18:0/0:0/18:1n7); DG(18:0/0:0/18:1n9); DG(18:0/0:0/20:1n9); DG(18:0/0:0/20:3n9); DG(18:0/0:0/22:1n9); DG(18:0/0:0/24:1n9); DG(18:0/0:0/18:2n6); DG(18:0/0:0/18:3n6); DG(18:0/0:0/20:2n6); DG(18:0/0:0/20:3n6); DG(18:0/0:0/20:4n6); DG(18:0/0:0/22:2n6); DG(18:0/0:0/22:4n6); DG(18:0/0:0/22:5n6); DG(18:0/0:0/18:3n3); DG(18:0/0:0/18:4n3); DG(18:0/0:0/20:4n3); DG(18:0/0:0/20:5n3); DG(18:0/0:0/22:5n3); DG(18:0/0:0/22:6n3); DG(20:0/0:0/20:0); DG(20:0/0:0/22:0); DG(20:0/0:0/24:0); DG(20:0/0:0/14:1n5); DG(20:0/0:0/16:1n7); DG(20:0/0:0/18:1n7); DG(20:0/0:0/18:1n9); DG(20:0/0:0/20:1n9); DG(20:0/0:0/20:3n9); DG(20:0/0:0/22:1n9); DG(20:0/0:0/24:1n9); DG(20:0/0:0/18:2n6); DG(20:0/0:0/18:3n6); DG(20:0/0:0/20:2n6); DG(20:0/0:0/20:3n6); DG(20:0/0:0/20:4n6); DG(20:0/0:0/22:2n6); DG(20:0/0:0/22:4n6); DG(20:0/0:0/22:5n6); DG(20:0/0:0/18:3n3); DG(20:0/0:0/18:4n3); DG(20:0/0:0/20:4n3); DG(20:0/0:0/20:5n3); DG(20:0/0:0/22:5n3); DG(20:0/0:0/22:6n3); DG(22:0/0:0/22:0); DG(22:0/0:0/24:0); DG(22:0/0:0/14:1n5); DG(22:0/0:0/16:1n7); DG(22:0/0:0/18:1n7); DG(22:0/0:0/18:1n9); DG(22:0/0:0/20:1n9); DG(22:0/0:0/20:3n9); DG(22:0/0:0/22:1n9); DG(22:0/0:0/24:1n9); DG(22:0/0:0/18:2n6); DG(22:0/0:0/18:3n6); DG(22:0/0:0/20:2n6); DG(22:0/0:0/20:3n6); DG(22:0/0:0/20:4n6); DG(22:0/0:0/22:2n6); DG(22:0/0:0/22:4n6); DG(22:0/0:0/22:5n6); DG(22:0/0:0/18:3n3); DG(22:0/0:0/18:4n3); DG(22:0/0:0/20:4n3); DG(22:0/0:0/20:5n3); DG(22:0/0:0/22:5n3); DG(22:0/0:0/22:6n3); DG(24:0/0:0/24:0); DG(24:0/0:0/14:1n5); DG(24:0/0:0/16:1n7); DG(24:0/0:0/18:1n7); DG(24:0/0:0/18:1n9); DG(24:0/0:0/20:1n9); DG(24:0/0:0/20:3n9); DG(24:0/0:0/22:1n9); DG(24:0/0:0/24:1n9); DG(24:0/0:0/18:2n6); DG(24:0/0:0/18:3n6); DG(24:0/0:0/20:2n6); DG(24:0/0:0/20:3n6); DG(24:0/0:0/20:4n6); DG(24:0/0:0/22:2n6); DG(24:0/0:0/22:4n6); DG(24:0/0:0/22:5n6); DG(24:0/0:0/18:3n3); DG(24:0/0:0/18:4n3); DG(24:0/0:0/20:4n3); DG(24:0/0:0/20:5n3); DG(24:0/0:0/22:5n3); DG(24:0/0:0/22:6n3); DG(14:1n5/0:0/14:1n5); DG(14:1n5/0:0/16:1n7); DG(14:1n5/0:0/18:1n7); DG(14:1n5/0:0/18:1n9); DG(14:1n5/0:0/20:1n9); DG(14:1n5/0:0/20:3n9); DG(14:1n5/0:0/22:1n9); DG(14:1n5/0:0/24:1n9); DG(14:1n5/0:0/18:2n6); DG(14:1n5/0:0/18:3n6); DG(14:1n5/0:0/20:2n6); DG(14:1n5/0:0/20:3n6); DG(14:1n5/0:0/20:4n6); DG(14:1n5/0:0/22:2n6); DG(14:1n5/0:0/22:4n6); DG(14:1n5/0:0/22:5n6); DG(14:1n5/0:0/18:3n3); DG(14:1n5/0:0/18:4n3); DG(14:1n5/0:0/20:4n3); DG(14:1n5/0:0/20:5n3); DG(14:1n5/0:0/22:5n3); DG(14:1n5/0:0/22:6n3); DG(16:1n7/0:0/16:1n7); DG(16:1n7/0:0/18:1n7); DG(16:1n7/0:0/18:1n9); DG(16:1n7/0:0/20:1n9); DG(16:1n7/0:0/20:3n9); DG(16:1n7/0:0/22:1n9); DG(16:1n7/0:0/24:1n9); DG(16:1n7/0:0/18:2n6); DG(16:1n7/0:0/18:3n6); DG(16:1n7/0:0/20:2n6); DG(16:1n7/0:0/20:3n6); DG(16:1n7/0:0/20:4n6); DG(16:1n7/0:0/22:2n6); DG(16:1n7/0:0/22:4n6); DG(16:1n7/0:0/22:5n6); DG(16:1n7/0:0/18:3n3); DG(16:1n7/0:0/18:4n3); DG(16:1n7/0:0/20:4n3); DG(16:1n7/0:0/20:5n3); DG(16:1n7/0:0/22:5n3); DG(16:1n7/0:0/22:6n3); DG(18:1n7/0:0/18:1n7); DG(18:1n7/0:0/18:1n9); DG(18:1n7/0:0/20:1n9); DG(18:1n7/0:0/20:3n9); DG(18:1n7/0:0/22:1n9); DG(18:1n7/0:0/24:1n9); DG(18:1n7/0:0/18:2n6); DG(18:1n7/0:0/18:3n6); DG(18:1n7/0:0/20:2n6); DG(18:1n7/0:0/20:3n6); DG(18:1n7/0:0/20:4n6); DG(18:1n7/0:0/22:2n6); DG(18:1n7/0:0/22:4n6); DG(18:1n7/0:0/22:5n6); DG(18:1n7/0:0/18:3n3); DG(18:1n7/0:0/18:4n3); DG(18:1n7/0:0/20:4n3); DG(18:1n7/0:0/20:5n3); DG(18:1n7/0:0/22:5n3); DG(18:1n7/0:0/22:6n3); DG(18:1n9/0:0/18:1n9); DG(18:1n9/0:0/20:1n9); DG(18:1n9/0:0/20:3n9); DG(18:1n9/0:0/22:1n9); DG(18:1n9/0:0/24:1n9); DG(18:1n9/0:0/18:2n6); DG(18:1n9/0:0/18:3n6); DG(18:1n9/0:0/20:2n6); DG(18:1n9/0:0/20:3n6); DG(18:1n9/0:0/20:4n6); DG(18:1n9/0:0/22:2n6); DG(18:1n9/0:0/22:4n6); DG(18:1n9/0:0/22:5n6); DG(18:1n9/0:0/18:3n3); DG(18:1n9/0:0/18:4n3); DG(18:1n9/0:0/20:4n3); DG(18:1n9/0:0/20:5n3); DG(18:1n9/0:0/22:5n3); DG(18:1n9/0:0/22:6n3); DG(20:1n9/0:0/20:1n9); DG(20:1n9/0:0/20:3n9); DG(20:1n9/0:0/22:1n9); DG(20:1n9/0:0/24:1n9); DG(20:1n9/0:0/18:2n6); DG(20:1n9/0:0/18:3n6); DG(20:1n9/0:0/20:2n6); DG(20:1n9/0:0/20:3n6); DG(20:1n9/0:0/20:4n6); DG(20:1n9/0:0/22:2n6); DG(20:1n9/0:0/22:4n6); DG(20:1n9/0:0/22:5n6); DG(20:1n9/0:0/18:3n3); DG(20:1n9/0:0/18:4n3); DG(20:1n9/0:0/20:4n3); DG(20:1n9/0:0/20:5n3); DG(20:1n9/0:0/22:5n3); DG(20:1n9/0:0/22:6n3); DG(20:3n9/0:0/20:3n9); DG(20:3n9/0:0/22:1n9); DG(20:3n9/0:0/24:1n9); DG(20:3n9/0:0/18:2n6); DG(20:3n9/0:0/18:3n6); DG(20:3n9/0:0/20:2n6); DG(20:3n9/0:0/20:3n6); DG(20:3n9/0:0/20:4n6); DG(20:3n9/0:0/22:2n6); DG(20:3n9/0:0/22:4n6); DG(20:3n9/0:0/22:5n6); DG(20:3n9/0:0/18:3n3); DG(20:3n9/0:0/18:4n3); DG(20:3n9/0:0/20:4n3); DG(20:3n9/0:0/20:5n3); DG(20:3n9/0:0/22:5n3); DG(20:3n9/0:0/22:6n3); DG(22:1n9/0:0/22:1n9); DG(22:1n9/0:0/24:1n9); DG(22:1n9/0:0/18:2n6); DG(22:1n9/0:0/18:3n6); DG(22:1n9/0:0/20:2n6); DG(22:1n9/0:0/20:3n6); DG(22:1n9/0:0/20:4n6); DG(22:1n9/0:0/22:2n6); DG(22:1n9/0:0/22:4n6); DG(22:1n9/0:0/22:5n6); DG(22:1n9/0:0/18:3n3); DG(22:1n9/0:0/18:4n3); DG(22:1n9/0:0/20:4n3); DG(22:1n9/0:0/20:5n3); DG(22:1n9/0:0/22:5n3); DG(22:1n9/0:0/22:6n3); DG(24:1n9/0:0/24:1n9); DG(24:1n9/0:0/18:2n6); DG(24:1n9/0:0/18:3n6); DG(24:1n9/0:0/20:2n6); DG(24:1n9/0:0/20:3n6); DG(24:1n9/0:0/20:4n6); DG(24:1n9/0:0/22:2n6); DG(24:1n9/0:0/22:4n6); DG(24:1n9/0:0/22:5n6); DG(24:1n9/0:0/18:3n3); DG(24:1n9/0:0/18:4n3); DG(24:1n9/0:0/20:4n3); DG(24:1n9/0:0/20:5n3); DG(24:1n9/0:0/22:5n3); DG(24:1n9/0:0/22:6n3); DG(18:2n6/0:0/18:2n6); DG(18:2n6/0:0/18:3n6); DG(18:2n6/0:0/20:2n6); DG(18:2n6/0:0/20:3n6); DG(18:2n6/0:0/20:4n6); DG(18:2n6/0:0/22:2n6); DG(18:2n6/0:0/22:4n6); DG(18:2n6/0:0/22:5n6); DG(18:2n6/0:0/18:3n3); DG(18:2n6/0:0/18:4n3); DG(18:2n6/0:0/20:4n3); DG(18:2n6/0:0/20:5n3); DG(18:2n6/0:0/22:5n3); DG(18:2n6/0:0/22:6n3); DG(18:3n6/0:0/18:3n6); DG(18:3n6/0:0/20:2n6); DG(18:3n6/0:0/20:3n6); DG(18:3n6/0:0/20:4n6); DG(18:3n6/0:0/22:2n6); DG(18:3n6/0:0/22:4n6); DG(18:3n6/0:0/22:5n6); DG(18:3n6/0:0/18:3n3); DG(18:3n6/0:0/18:4n3); DG(18:3n6/0:0/20:4n3); DG(18:3n6/0:0/20:5n3); DG(18:3n6/0:0/22:5n3); DG(18:3n6/0:0/22:6n3); DG(20:2n6/0:0/20:2n6); DG(20:2n6/0:0/20:3n6); DG(20:2n6/0:0/20:4n6); DG(20:2n6/0:0/22:2n6); DG(20:2n6/0:0/22:4n6); DG(20:2n6/0:0/22:5n6); DG(20:2n6/0:0/18:3n3); DG(20:2n6/0:0/18:4n3); DG(20:2n6/0:0/20:4n3); DG(20:2n6/0:0/20:5n3); DG(20:2n6/0:0/22:5n3); DG(20:2n6/0:0/22:6n3); DG(20:3n6/0:0/20:3n6); DG(20:3n6/0:0/20:4n6); DG(20:3n6/0:0/22:2n6); DG(20:3n6/0:0/22:4n6); DG(20:3n6/0:0/22:5n6); DG(20:3n6/0:0/18:3n3); DG(20:3n6/0:0/18:4n3); DG(20:3n6/0:0/20:4n3); DG(20:3n6/0:0/20:5n3); DG(20:3n6/0:0/22:5n3); DG(20:3n6/0:0/22:6n3); DG(20:4n6/0:0/20:4n6); DG(20:4n6/0:0/22:2n6); DG(20:4n6/0:0/22:4n6); DG(20:4n6/0:0/22:5n6); DG(20:4n6/0:0/18:3n3); DG(20:4n6/0:0/18:4n3); DG(20:4n6/0:0/20:4n3); DG(20:4n6/0:0/20:5n3); DG(20:4n6/0:0/22:5n3); DG(20:4n6/0:0/22:6n3); DG(22:2n6/0:0/22:2n6); DG(22:2n6/0:0/22:4n6); DG(22:2n6/0:0/22:5n6); DG(22:2n6/0:0/18:3n3); DG(22:2n6/0:0/18:4n3); DG(22:2n6/0:0/20:4n3); DG(22:2n6/0:0/20:5n3); DG(22:2n6/0:0/22:5n3); DG(22:2n6/0:0/22:6n3); DG(22:4n6/0:0/22:4n6); DG(22:4n6/0:0/22:5n6); DG(22:4n6/0:0/18:3n3); DG(22:4n6/0:0/18:4n3); DG(22:4n6/0:0/20:4n3); DG(22:4n6/0:0/20:5n3); DG(22:4n6/0:0/22:5n3); DG(22:4n6/0:0/22:6n3); DG(22:5n6/0:0/22:5n6); DG(22:5n6/0:0/18:3n3); DG(22:5n6/0:0/18:4n3); DG(22:5n6/0:0/20:4n3); DG(22:5n6/0:0/20:5n3); DG(22:5n6/0:0/22:5n3); DG(22:5n6/0:0/22:6n3); DG(18:3n3/0:0/18:3n3); DG(18:3n3/0:0/18:4n3); DG(18:3n3/0:0/20:4n3); DG(18:3n3/0:0/20:5n3); DG(18:3n3/0:0/22:5n3); DG(18:3n3/0:0/22:6n3); DG(18:4n3/0:0/18:4n3); DG(18:4n3/0:0/20:4n3); DG(18:4n3/0:0/20:5n3); DG(18:4n3/0:0/22:5n3); DG(18:4n3/0:0/22:6n3); DG(20:4n3/0:0/20:4n3); DG(20:4n3/0:0/20:5n3); DG(20:4n3/0:0/22:5n3); DG(20:4n3/0:0/22:6n3); DG(20:5n3/0:0/20:5n3); DG(20:5n3/0:0/22:5n3); DG(20:5n3/0:0/22:6n3); DG(22:5n3/0:0/22:5n3); DG(22:5n3/0:0/22:6n3); DG(22:6n3/0:0/22:6n3); Diacylglycerol

Gene Ontology
Biological process: phospholipid metabolic process; activation of phospholipase C activity; intracellular signal transduction; synaptic transmission; lipid catabolic process; detection of chemical stimulus involved in sensory perception of bitter taste
Cellular component: cytosol; plasma membrane; Golgi apparatus; G-protein beta/gamma-subunit complex
Function: ion binding; cation binding; metal ion binding; hydrolase activity, acting on ester bonds; binding; catalytic activity; hydrolase activity; phosphoric ester hydrolase activity; calcium ion binding; lipase activity; phospholipase activity; phosphoric diester hydrolase activity; phospholipase c activity; phosphoinositide phospholipase c activity
Molecular function: calcium ion binding; signal transducer activity; phospholipid binding; phosphatidylinositol phospholipase C activity
Process: metabolic process; primary metabolic process; biological regulation; regulation of biological process; regulation of cellular process; signal transduction; lipid metabolic process; lipid catabolic process; intracellular signaling pathway; signaling; signaling pathway

References
PMID 14702039, PMID 1644792, PMID 16572171, PMID 17115053